# Dimethyl Sulfoxide Electron Transfer (SMP0464889)

Organism: Brevundimonas bacteroides DSM 4726
Category: Metabolite Pathway / Metabolic
Propagated by homology from SMP0001906

## Description
The pathway can start in various spots. First step in this case starts with NADH interacting with a menaquinone oxidoreductase resulting in the release of a NADH and a hydrogen Ion, at the same time in the inner membrane a menaquinone interacts with 2 electrons and 2 hydrogen ions thus releasing a menaquinol. This allows for 4 hydrogen ions to be transferred from the cytosol to the periplasmic space. The menaquinol then interacts with a dimethyl sulfoxide reductase resulting in the release of 2 hydrogen ion and 2 electrons. At the same time dimethyl sulfoxide and 2 hydrogen ions interact with the enzyme resulting in the release of a dimethyl sulfide and a water molecule, this reaction happening in the periplasmic space. The second set of reactions starts with a hydrogen interacting with a menaquinone oxidoreductase resulting in the release of two electrons being released into the inner membrane which then react with with 2 hydrogen ion and a menaquinone to produce a menaquinol. This menaquinol then reacts with a trimethylamine N-oxide reductase following the same steps as mentioned before. The third set of reactions starts with with formate interacting with a formate dehydrogenase-O resulting in a release of carbon dioxide and a hydrogen ion, this releases 2 electrons that interact with a menaquinone and two hydrogen ions. This releases a menaquinol which then reacts with a trimethylamine N-oxide reductase following the same steps as mentioned before